One subsystem of 1167_or_mb1_mdr_rdr_dp_mb2_lib_bz_fix (JorgeAEP/JorgeEspejel_MasterThesis), a genome-scale metabolic model of an organism or community that the file does not name: 30 reactions and 38 genes.
The model file names no subsystems; reactions are grouped by the subsystem or pathway that their identifiers have in BiGG, VMH, KEGG or MetaCyc, so a group may be only a fragment of its pathway.

- ADP [cytosol] + 4 H+ [periplasm] + Phosphate [cytosol] ⇌ ATP [cytosol] + H2O [cytosol] + 3 H+ [cytosol]. ATP synthase (four protons for one ATP) (periplasm) (EC 3.6.3.14), encoded by BDLOJB_02310 and BDLOJB_02544.
- 2 H+ [cytosol] + 0.5 O2 [cytosol] + Ubiquinol-8 [cytosol] → H2O [cytosol] + 2 H+ [extracellular space] + Ubiquinone-8 [cytosol]. Cytochrome oxidase bd (ubiquinol-8: 2 protons), encoded by BDLOJB_01183.
- 2 H+ [cytosol] + 0.5 O2 [cytosol] + Ubiquinol-8 [cytosol] → H2O [cytosol] + 2 H+ [periplasm] + Ubiquinone-8 [cytosol]. Cytochrome oxidase bd (ubiquinol-8: 2 protons) (periplasm), encoded by BDLOJB_01182 or BDLOJB_01183.
- 4 H+ [cytosol] + 0.5 O2 [cytosol] + Ubiquinol-8 [cytosol] → H2O [cytosol] + 4 H+ [periplasm] + Ubiquinone-8 [cytosol]. Cytochrome oxidase bo3 (ubiquinol-8: 4 protons) (periplasm), encoded by BDLOJB_00101 or BDLOJB_03174.
- Formate [periplasm] + 2 H+ [cytosol] + Ubiquinone-8 [cytosol] → CO2 [periplasm] + H+ [periplasm] + Ubiquinol-8 [cytosol]. Formate dehydrogenase (quinone-8) (periplasm), encoded by BDLOJB_00897.
- Formate [periplasm] + 2 H+ [cytosol] + Ubiquinone-8 [cytosol] → CO2 [cytosol] + H+ [periplasm] + Ubiquinol-8 [cytosol]. Formate dehydrogenase (quinone-8) (periplasm) (EC 1.2.2.1), encoded by BDLOJB_00897.
- D-Glucose [periplasm] + H2O [periplasm] + Ubiquinone-8 [cytosol] → D-Gluconate [periplasm] + H+ [periplasm] + Ubiquinol-8 [cytosol]. Glucose dehydrogenase (ubiquinone-8 as acceptor) (periplasm), encoded by BDLOJB_04588.
- L-Lactate + Ubiquinone-8 → Pyruvate + Ubiquinol-8 in the cytosol. L-Lactate dehydrogenase (ubiquinone) (EC 1.1.2.3), encoded by BDLOJB_00493 and BDLOJB_00494.
- 4 H+ [cytosol] + NADH [cytosol] + Ubiquinone-8 [cytosol] → 3 H+ [periplasm] + NAD+ [cytosol] + Ubiquinol-8 [cytosol]. NADH dehydrogenase (ubiquinone-8 & 3 protons) (periplasm) (EC 1.6.5.3), encoded by BDLOJB_02722.
- 2-Demethylmenaquinone 8 [cytosol] + 4 H+ [cytosol] + NADH [cytosol] → 2-Demethylmenaquinol 8 [cytosol] + 3 H+ [periplasm] + NAD+ [cytosol]. NADH dehydrogenase (demethylmenaquinone-8 & 3 protons) (periplasm) (EC 1.6.5.3), encoded by BDLOJB_02722.
- H+ + NADH + Ubiquinone-8 → NAD+ + Ubiquinol-8 in the cytosol. NADH dehydrogenase (ubiquinone-8 ), encoded by BDLOJB_03511 or BDLOJB_03887 or BDLOJB_04686 or BDLOJB_04937 or (BDLOJB_02718 and BDLOJB_02722).
- 2-Demethylmenaquinone 8 + H+ + NADH → 2-Demethylmenaquinol 8 + NAD+ in the cytosol. NADH dehydrogenase (demethylmenaquinone-8 & 0 protons), encoded by BDLOJB_03887 or BDLOJB_04686 or (BDLOJB_02718 and BDLOJB_02722) or (BDLOJB_02713 and BDLOJB_02715 and BDLOJB_02718 and BDLOJB_02721 and BDLOJB_02722).
- H+ + NADPH + Ubiquinone-8 → NADP+ + Ubiquinol-8 in the cytosol. NADPH Quinone Reductase (Ubiquinone-8), encoded by BDLOJB_00859 or BDLOJB_01743 or BDLOJB_03511.
- 2-Demethylmenaquinone 8 + H+ + NADPH → 2-Demethylmenaquinol 8 + NADP+ in the cytosol. NADPH Quinone Reductase (2-Demethylmenaquinone-8), encoded by BDLOJB_00859.
- ATP + Phosphate → ADP + Diphosphate in the cytosol. Polyphosphate kinase, encoded by BDLOJB_00721 or BDLOJB_01356.
- ATP + Diphosphate → ADP + Inorganic triphosphate in the cytosol. Polyphosphate kinase, encoded by BDLOJB_00721 or BDLOJB_01356.
- 2 O2 + Ubiquinol-8 → 2 H+ + 2 Superoxide anion + Ubiquinone-8 in the cytosol. Quinol monooxygenase (Ubiquinol-8), no gene assigned.
- FADH2 + Ubiquinone-8 → FAD + Ubiquinol-8 in the cytosol. Succinate dehyrdogenase, encoded by BDLOJB_02975.
- H+ + NADPH + Oxidized thioredoxin → NADP+ + Reduced thioredoxin in the cytosol. Thioredoxin reductase (NADPH) (EC 1.6.4.5, 1.8.1.9), encoded by BDLOJB_00910 or BDLOJB_01662 or BDLOJB_02418 or BDLOJB_03010 or BDLOJB_03136 or BDLOJB_04501 or BDLOJB_05002 or (BDLOJB_00300 and BDLOJB_02418) or (BDLOJB_01662 and BDLOJB_02826) or (BDLOJB_01662 and BDLOJB_03136).
- Ubiquinol-8 [cytosol] + 2 Ferricytochrome c C42H52FeN8O6S2 [cytosol] → Ubiquinone-8 [cytosol] + 2 H+ [periplasm] + 2 Ferrocytochrome c C42H53FeN8O6S2 [cytosol]. Ubiquinol   cytochrome c reductase, no gene assigned.
- 2 Ferrocytochrome c C42H53FeN8O6S2 + 0.5 O2 + 2 H+ → 2 Ferricytochrome c C42H52FeN8O6S2 + H2O in the cytosol. CYO1b, encoded by BDLOJB_03153 and BDLOJB_03154 and BDLOJB_03174.
- 2 H+ [cytosol] + Menaquinol 8 [cytosol] + 0.5 O2 [cytosol] → H2O [cytosol] + 2 H+ [periplasm] + Menaquinone 8 [cytosol]. Cytochrome oxidase bd (menaquinol-8: 2 protons) (periplasm), encoded by BDLOJB_01182 or (BDLOJB_01182 and BDLOJB_01183).
- Formate [periplasm] + 2 H+ [cytosol] + Menaquinone 8 [cytosol] → CO2 [periplasm] + H+ [periplasm] + Menaquinol 8 [cytosol]. Formate Dehydrogenase (menaquinone-8) (periplasm), encoded by BDLOJB_00897.
- 2 H+ [cytosol] + Menaquinol 8 [cytosol] + Nitrate [cytosol] → H2O [cytosol] + 2 H+ [extracellular space] + Menaquinone 8 [cytosol] + Nitrite [cytosol]. Nitrate reductase (Menaquinol-8), encoded by BDLOJB_00882.
- Formate [periplasm] + 2 H+ [cytosol] + Menaquinone 8 [cytosol] → CO2 [cytosol] + H+ [periplasm] + Menaquinol 8 [cytosol]. Formate Dehydrogenase (menaquinone-8) (periplasm) (EC 1.2.2.1), encoded by BDLOJB_00897.
- L-Lactate + Menaquinone 8 → Menaquinol 8 + Pyruvate in the cytosol. L-Lactate dehydrogenase (menaquinone) (EC 1.1.2.3), encoded by BDLOJB_00493 and BDLOJB_00494.
- H+ + Menaquinone 8 + NADH → Menaquinol 8 + NAD+ in the cytosol. NADH dehydrogenase (menaquinone-8 & 0 protons), encoded by BDLOJB_03887 or BDLOJB_04686 or (BDLOJB_02718 and BDLOJB_02722) or (BDLOJB_02713 and BDLOJB_02715 and BDLOJB_02718 and BDLOJB_02721 and BDLOJB_02722).
- 4 H+ [cytosol] + Menaquinone 8 [cytosol] + NADH [cytosol] → 3 H+ [periplasm] + Menaquinol 8 [cytosol] + NAD+ [cytosol]. NADH dehydrogenase (menaquinone-8 & 3 protons) (periplasm) (EC 1.6.5.3), encoded by BDLOJB_02722.
- H+ + Menaquinone 8 + NADPH → Menaquinol 8 + NADP+ in the cytosol. NADPH Quinone Reductase (Menaquinone-8), encoded by BDLOJB_00859.
- 5 H+ + 3 NADH + Nitrite → 2 H2O + 3 NAD+ + Ammonium in the cytosol. Nitrite Reductase (NADH) (EC 1.7.1.15, 1.7.1.4), encoded by BDLOJB_00869 or (BDLOJB_00869 and BDLOJB_00870).

Subsystem: Oxidative Phosphorylation